One subsystem of Model Exported from COBRA Toolbox (emilpaulitz/PCM), a genome-scale metabolic model of Arabidopsis thaliana: 19 reactions and 32 genes.

- Adenosine 5-triphosphate + Aspartate → Adenosine 5-diphosphate + Aspartyl-4-phosphate in the chloroplast. ATP:L-aspartate 4-phosphotransferase (EC 2.7.2.4), encoded by LOC11410334 or LOC11438559 or lcl_NC_053048.1_prot_XP_003624490.2_2935 or lcl_NC_053048.1_prot_XP_024627012.1_2936 or lcl_NC_053048.1_prot_XP_024627013.1_2937.
- NADP+ + Orthophosphate + Aspartate 4-semialdehyde ⇌ NADPH + H+, proton + Aspartyl-4-phosphate in the chloroplast. L-Aspartate-4-semialdehyde:NADP+ oxidoreductase (phosphorylating) (EC 1.2.1.11), encoded by LOC11415757.
- NAD+ + 3-Phosphoglycerate ⇌ NADH + H+, proton + 3-Phosphohydroxypyruvate in the chloroplast. 3-Phospho-D-glycerate:NAD+ 2-oxidoreductase (EC 1.1.1.95), encoded by LOC25485421 or lcl_NC_053042.1_prot_XP_013470073.1_5610.
- NAD+ + Homoserine ⇌ NADH + H+, proton + Aspartate 4-semialdehyde in the chloroplast. L-Homoserine:NAD+ oxidoreductase (EC 1.1.1.3), no gene assigned.
- H2O, water + NAD+ + Betaine aldehyde ⇌ NADH + 2 H+, proton + Betaine in the chloroplast. p-cumic alcohol:NAD+ oxidoreductase (EC 1.2.1.8), encoded by ALDH10A8. Imported from aragem model, gpr from Uniprot
- O2, oxygen + 2 H+, proton + 2 Reduced ferredoxin + Choline → 2 H2O, water + 2 Oxidized ferredoxin + Betaine aldehyde in the chloroplast. choline,reduced-ferredoxin:oxygen oxidoreductase (EC 1.14.15.7), encoded by AT4G29890. Imported from aragem model, gpr from Uniprot
- H2O, water + O-Phosphohomoserine → Orthophosphate + L-Threonine in the chloroplast. O-phospho-L-homoserine phosphate-lyase (adding water;L-threonine-forming) (EC 4.2.3.1), encoded by LOC11423271 or LOC25494197 or lcl_NC_053043.1_prot_XP_003597553.1_4493 or lcl_NC_053045.1_prot_XP_013458437.1_6228.
- L-Threonine → Ammonia + 2-Oxobutanoate in the chloroplast. L-threonine ammonia-lyase (2-oxobutanoate-forming) (EC 4.3.1.19), encoded by LOC11433265.
- L-Threonine ⇌ Glycine + Acetaldehyde in the chloroplast. L-threonine acetaldehyde-lyase (glycine-forming) (EC 4.1.2.48, 4.1.2.5), encoded by Potri.013G046400 or Potri.019G018500. Evidence and GPR from Uniprot or BRENDA
- H2O, water + NADP+ + Betaine aldehyde → NADPH + 2 H+, proton + Betaine in the chloroplast. p-cumic alcohol:NADP+ oxidoreductase (EC 1.2.1.8), encoded by ALDH10A8. Imported from aragem model, gpr from Uniprot
- Pyruvate + Serine + H+, proton ⇌ L-Alanine + Hydroxypyruvate in the chloroplast. L-serine:pyruvate aminotransferase (EC 2.6.1.51), encoded by Potri.001G253300 or Potri.009G047700. Evidence and GPR from Uniprot or BRENDA
- NADH + Hydroxypyruvate → NAD+ + Glycerate in the chloroplast. D-glycerate:NAD+ 2-oxidoreductase (EC 1.1.1.26, 1.1.1.29, 1.1.1.81), no gene assigned. Imported from aragem model, gpr from Uniprot
- NADPH + Hydroxypyruvate → NADP+ + Glycerate in the chloroplast. D-glycerate:NADP+ 2-oxidoreductase (EC 1.1.1.79, 1.1.1.81), encoded by GLYR2. Imported from aragem model, gpr from Uniprot
- Serine + Homocysteine ⇌ H2O, water + Cystathionine in the chloroplast. L-serine hydro-lyase (adding homocysteine; L-cystathionine-forming) (EC 4.2.1.22), encoded by GRMZM2G569855_T02.CDS or GRMZM2G155323_T02.CDS or GRMZM2G082185_T01.CDS or GRMZM2G569855_T01.CDS or GRMZM2G155323_T01.CDS. Evidence and GPR from Uniprot or BRENDA
- alpha-Ketoglutarate, 2-Oxoglutarate + O-Phosphoserine ⇌ Glutamate + 3-Phosphohydroxypyruvate in the chloroplast. 3-Phosphoserine:2-oxoglutarate aminotransferase (EC 2.6.1.52), encoded by LOC11443166 or lcl_NC_053049.1_prot_XP_003629163.1_3143.
- 2-Phosphoglycerate ⇌ 3-Phosphoglycerate in the chloroplast. D-phosphoglycerate 2,3-phosphomutase (EC 5.4.2.11, 5.4.2.12), encoded by lcl_NC_053044.1_prot_XP_013460855.1_3040.
- Serine + Indoleglycerol phosphate → H2O, water + L-Tryptophan + 2 H+, proton + Glyceraldehyde 3-phosphate in the chloroplast. L-serine hydro-lyase [adding 1-C-(indol-3-yl)glycerol 3-phosphate; L-tryptophan and glyceraldehyde-3-phosphate-forming] (EC 4.2.1.20), encoded by (TSA1 and (lcl_NC_053044.1_prot_XP_003599947.1_1639 or lcl_NC_053044.1_prot_XP_003600046.1_1691)) or (TSA1 and (lcl_NC_053044.1_prot_XP_003599947.1_1639 or lcl_NC_053044.1_prot_XP_003600046.1_1691)).
- Adenosine 5-triphosphate + Homoserine → Adenosine 5-diphosphate + H+, proton + O-Phosphohomoserine in the chloroplast. H-Ser kinase (EC 2.7.1.39), encoded by LOC11434404.
- NAD+ + Choline → NADH + H+, proton + Betaine aldehyde in the chloroplast. choline dehydrogenase (EC 1.1.1.1), no gene assigned. Imported from aragem model, gpr from Uniprot

Genes: LOC11410334, LOC11438559, lcl_NC_053048.1_prot_XP_003624490.2_2935, lcl_NC_053048.1_prot_XP_024627012.1_2936, lcl_NC_053048.1_prot_XP_024627013.1_2937, LOC11433265, LOC11423271, LOC25494197, lcl_NC_053043.1_prot_XP_003597553.1_4493, lcl_NC_053045.1_prot_XP_013458437.1_6228, LOC25485421, lcl_NC_053042.1_prot_XP_013470073.1_5610, lcl_NC_053044.1_prot_XP_013460855.1_3040, LOC11415757, TSA1, lcl_NC_053044.1_prot_XP_003599947.1_1639, lcl_NC_053044.1_prot_XP_003600046.1_1691, LOC11443166, lcl_NC_053049.1_prot_XP_003629163.1_3143, LOC11434404, ALDH10A8, GLYR2, AT4G29890, GRMZM2G569855_T02.CDS, GRMZM2G155323_T02.CDS, GRMZM2G082185_T01.CDS, GRMZM2G569855_T01.CDS, GRMZM2G155323_T01.CDS, Potri.001G253300, Potri.009G047700, Potri.013G046400, Potri.019G018500

Subsystem: Glycine, serine and threonine metabolism